Thiamine metabolism in Cutibacterium acnes SK182
Subsystem of AGORA2 Cutibacterium acnes SK182, a genome-scale metabolic model of Cutibacterium acnes SK182, version 2.01. It holds 14 reactions and 23 genes.

- 5-amino-1-(5-phospho-D-ribosyl)imidazole + Water -> 4-Amino-5-hydroxymethyl-2-methylpyrimidine + glycolaldehyde + 0.5 O2 + hydrogenphosphate in the cytosol. 4-amino-5-hydroxymethyl-2-methylpyrimidine synthetase, no gene assigned.
- 4-Amino-5-hydroxymethyl-2-methylpyrimidine + ATP -> 4-Amino-2-methyl-5-phosphomethylpyrimidine + ADP + proton in the cytosol. hydroxymethylpyrimidine kinase (ATP) (EC 2.7.1.49), encoded by HMPREF9205_RS03435.
- 4-Amino-2-methyl-5-phosphomethylpyrimidine + ATP -> 2-Methyl-4-amino-5-hydroxymethylpyrimidine diphosphate + ADP in the cytosol. phosphomethylpyrimidine kinase (EC 2.7.4.7), encoded by 679193.4.1063_18.peg or 679193.4.1618_18.peg.
- 2-Methyl-4-amino-5-hydroxymethylpyrimidine diphosphate + 4-Methyl-5-(2-phosphoethyl)-thiazole + proton -> Diphosphate + Thiamin monophosphate in the cytosol. thiamine-phosphate diphosphorylase (EC 2.5.1.3), encoded by HMPREF9205_RS03440 or HMPREF9205_RS08665.
- Water + Thiamin monophosphate -> hydrogenphosphate + Thiamin in the cytosol. Thiamin Phosphatase (EC 3.1.3.1, 3.1.3.100, 3.1.3.2), encoded by WP_032496928.1.
- ATP + Thiamin -> ADP + proton + Thiamin monophosphate in the cytosol. thiamine kinase (EC 2.7.1.89), encoded by WP_002520052.1.
- ATP + Thiamin monophosphate -> ADP + Thiamine diphosphate in the cytosol. thiamine-phosphate kinase (EC 2.7.4.16), encoded by HMPREF9205_RS06595 or WP_002515338.1.
- 2-Methyl-4-amino-5-hydroxymethylpyrimidine diphosphate + 4-Methyl-5-[2-(phosphonooxy)ethyl]-1,3-thiazole-2-carboxylate + 2 proton <-> Carbon dioxide + Diphosphate + Thiamin monophosphate in the cytosol. Thiamine-phosphate diphosphorylase, encoded by 679193.4.1616_5.peg or 679193.4.441_5.peg.
- Water + Thiamin -> 4-Amino-5-hydroxymethyl-2-methylpyrimidine + 4-Methyl-5-(2-hydroxyethyl)-thiazole + proton in the cytosol. thiaminase (EC 3.5.99.2), encoded by WP_002520064.1 or HMPREF9205_RS01415.
- 4-Methyl-5-(2-hydroxyethyl)-thiazole + ATP -> 4-Methyl-5-(2-phosphoethyl)-thiazole + ADP + proton in the cytosol. hydroxyethylthiazole kinase (EC 2.7.1.50), encoded by WP_002547843.1 or HMPREF9205_RS08670.
- Glycine + O2 -> Hydrogen peroxide + Iminoglycine in the cytosol. Glycine oxidase (EC 1.4.3.19), encoded by 679193.4.2029.peg.
- 1-deoxy-D-xylulose 5-phosphate + Iminoglycine + Thiocarboxy-[ThiS protein] <-> 2-[(2R,5Z)-2-Carboxy-4-methylthiazol-5(2H)-ylidene]ethyl phosphate + 2 Water + proton + [ThiS protein] in the cytosol. Thiazole synthase, encoded by 679193.4.2031.peg.
- Glycine + Water + O2 -> glyoxylate + Hydrogen peroxide + Ammonium in the cytosol. Glycine oxidase (EC 1.4.3.19, 1.4.3.3), encoded by HMPREF9205_RS01645 or WP_002516648.1.
- ATP + L-cysteine + 1-deoxy-D-xylulose 5-phosphate + L-tyrosine -> 4-Hydroxy-benzyl alcohol + 4-Methyl-5-(2-phosphoethyl)-thiazole + L-alanine + AMP + Carbon dioxide + Water + proton + Diphosphate in the cytosol. thiazole phosphate synthesis, encoded by unknown genes and (WP_002516976.1 or HMPREF9205_RS07595) and HMPREF9205_RS01630 and unknown gene and HMPREF9205_RS01635.